Pentose and glucuronate interconversions in an organism or community that the file does not name
Subsystem of Skeletal Muscle ['T1(81429)'] (ACabbia/tissueModels-distance), a genome-scale metabolic model of an organism or community that the file does not name. It holds 7 reactions and 4 genes.
The model file names no subsystems; reactions are grouped by the subsystem or pathway that their identifiers have in BiGG, VMH, KEGG or MetaCyc, so a group may be only a fragment of its pathway.

- L-arabinose + H+ + NADPH(4-) → L-arabinitol + NADP(3-) in the cytoplasm. arabinose reductase (EC 1.1.1.2, 1.1.1.21), encoded by HGNC:380 or HGNC:381 or HGNC:389.
- L-arabinitol + NAD(1-) ⇌ H+ + NADH(2-) + L-xylulose in the cytoplasm. L-arabinitol 4-dehydrogenase (EC 1.1.1.12), no gene assigned.
- L-gulonate + NAD(1-) ⇌ 3-dehydro-L-gulonate + H+ + NADH(2-) in the cytoplasm. L-gulonate 3-dehydrogenase (EC 1.1.1.45), no gene assigned.
- 3-dehydro-L-gulonate + H+ ⇌ CO2 + L-xylulose in the cytoplasm. dehydro-L-gulonate decarboxylase (EC 4.1.1.34), no gene assigned.
- H+ + NADPH(4-) + L-xylulose ⇌ NADP(3-) + xylitol in the cytoplasm. xylulose reductase (EC 1.1.1.10), encoded by HGNC:18985.
- D-glucuronate + H+ + NADPH(4-) ⇌ L-gulonate + NADP(3-) in the endoplasmic reticulum. gulonate dehydrogenase, endoplasmic reticulum (EC 1.1.1.19, 1.1.1.2), no gene assigned.
- H2O + UDP-alpha-D-glucuronate(3-) → D-glucuronate + H+ + UDP(3-) in the cytoplasm. UDPglucuronate uridine-diphosphohydrolase (EC 2.4.1.17, 3.2.1), no gene assigned.